AGORA2 Escherichia coli EC1847: Butanoate metabolism
Organism: Escherichia coli EC1847
8 reactions and 7 genes.

1. (S)-3-Hydroxybutanoyl-coa[c] 3-epimerase, EC 5.1.2.3
   (S)-3-hydroxybutanoyl-CoA(4-) <=> (R)-3-hydroxybutanoyl-CoA(4-)  (cytosol)
   Genes: (BE12_RS10920 or BE12_RS02955) or (BE12_RS10920 or BE12_RS02955)
   MetaNetX MNXR6494

2. Acetyl-CoA:acetoacetyl-CoA transferase, reversible, EC 2.8.3.8
   Acetoacetyl-CoA + Acetate <=> Acetoacetate + Acetyl-CoA  (cytosol)
   Genes: BE12_RS14980 and BE12_RS14980
   MetaNetX MNXR340

3. Acetyl-CoA:butyrate-CoA transferase, reversible, EC 2.8.3.8
   Acetate + Butanoyl-CoA <=> Acetyl-CoA + Butyrate  (cytosol)
   Genes: BE12_RS14980 and BE12_RS14980
   MetaNetX MNXR980

4. glutaryl-CoA dehydrogenase, EC 1.3.8.6
   FAD + glutaryl-CoA(5-) + H+ => crotonoyl-CoA(4-) + CO2 + FADH2  (cytosol)
   MetaNetX MNXR83034

5. acyl-CoA dehydrogenase (butanoyl-CoA), EC 1.3.8.1
   crotonoyl-CoA(4-) + H+ + NADH <=> Butanoyl-CoA + NAD+  (cytosol)
   Genes: BE12_RS23910
   MetaNetX MNXR410

6. malate decarboxylating oxidoreductase (decarboxylating), EC 1.1.1.83
   D-Malate + NAD+ => CO2 + NADH + Pyruvate  (cytosol)
   Genes: BE12_RS14445 and BE12_RS14445
   MetaNetX MNXR3382

7. succinate-semialdehyde dehydrogenase (NAD), reversible, EC 1.2.1.16, 1.2.1.24
   H2O + NAD+ + Succinic semialdehyde <=> 2 H+ + NADH + Succinate  (cytosol)
   Genes: BE12_RS15925
   MetaNetX MNXR4909

8. succinate-semialdehyde dehydrogenase (NADP), reversible, EC 1.2.1.16
   H2O + NADP+ + Succinic semialdehyde <=> 2 H+ + NADPH + Succinate  (cytosol)
   Genes: BE12_RS09010
   MetaNetX MNXR4910

Genes: BE12_RS10920, BE12_RS02955, BE12_RS14980, BE12_RS23910, BE12_RS14445, BE12_RS15925, BE12_RS09010